Cardiolipin Biosynthesis CL(12:0/i-14:0/15:0/i-17:0) (SMP0620473)

Organism: Rattus norvegicus
Category: Metabolite Pathway / Metabolic
Propagated by homology from SMP0193547

Summary:
Cardiolipin (CL) is an important component of the inner mitochondrial membrane where it constitutes about 20% of the total lipid composition. It is essential for the optimal function of numerous enzymes that are involved in mitochondrial energy metabolism (Wikipedia). Cardiolipin biosynthesis occurs mainly in the mitochondria, but there also exists an alternative synthesis route for CDP-diacylglycerol that takes place in the endoplasmic reticulum. This second route may supplement this pathway. All membrane-localized enzymes are coloured dark green in the image. First, dihydroxyacetone phosphate (or glycerone phosphate) from glycolysis is used by the cytosolic enzyme glycerol-3-phosphate dehydrogenase [NAD(+)] to synthesize sn-glycerol 3-phosphate. Second, the mitochondrial outer membrane enzyme glycerol-3-phosphate acyltransferase esterifies an acyl-group to the sn-1 position of sn-glycerol 3-phosphate to form 1-acyl-sn-glycerol 3-phosphate (lysophosphatidic acid or LPA). Third, the enzyme 1-acyl-sn-glycerol-3-phosphate acyltransferase converts LPA into phosphatidic acid (PA or 1,2-diacyl-sn-glycerol 3-phosphate) by esterifying an acyl-group to the sn-2 position of the glycerol backbone. PA is then transferred to the inner mitochondrial membrane to continue cardiolipin synthesis. Fourth, magnesium-dependent phosphatidate cytidylyltransferase catalyzes the conversion of PA into CDP-diacylglycerol. Fifth, CDP-diacylglycerol--glycerol-3-phosphate 3-phosphatidyltransferase synthesizes phosphatidylglycerophosphate (PGP). Sixth, phosphatidylglycerophosphatase and protein-tyrosine phosphatase dephosphorylates PGP to form phosphatidylglycerol (PG). Last, cardiolipin synthase catalyzes the synthesis of cardiolipin by transferring a phosphatidyl group from a second CDP-diacylglycerol to PG. It requires a divalent metal cation cofactor.

References:
PMID 15057822, PMID 22673903, PMID 15489334, PMID 15632090